Salmonella typhimurium LT2 (ModelSEED/ProjectNotebooks): Glycerolipid metabolism
Organism: Salmonella enterica subsp. enterica serovar Typhimurium str. LT2
5 reactions and 12 genes.
The model file names no subsystems; reactions are grouped by the subsystem or pathway that their identifiers have in BiGG, VMH, KEGG or MetaCyc, so a group may be only a fragment of its pathway.

- NAD + Glycerol <-> NADH + Glycerone + H+ in the cytosol. Glycerol:NAD+ oxidoreductase (EC 1.1.1.6), encoded by peg_3962 or peg_582 or peg_3408.
- NAD + Glycerol <-> NADH + D-Glyceraldehyde + H+ in the cytosol. Glycerol:NAD+ oxidoreductase (EC 1.1.1.-, 1.1.1.1, 1.1.1.21), encoded by peg_1693 or peg_4314 or peg_3263 or peg_1516.
- H2O + D-Glyceraldehyde + NAD <-> NADH + Glycerate + 2 H+ in the cytosol. D-Glyceraldehyde:NAD+ oxidoreductase (EC 1.2.1.3), encoded by peg_3020.
- Glycerol -> H2O + 3-Hydroxypropanal in the cytosol. Glycerol hydro-lyase (EC 4.2.1.30), encoded by peg_1965 and peg_1967 and peg_1966.
- ATP + Glycerol <-> Glycerol-3-phosphate + ADP in the cytosol. ATP:glycerol 3-phosphotransferase (EC 2.7.1.30), encoded by peg_3940.

Genes: peg_3962, peg_582, peg_3408, peg_1693, peg_4314, peg_3263, peg_1516, peg_1965, peg_1967, peg_1966, peg_3020, peg_3940